Azoarcus sp. EbN1 SEED model (ModelSEED/ProjectNotebooks): Formaldehyde assimilation: Ribulose monophosphate pathway
Organism: Aromatoleum aromaticum EbN1
4 reactions and 3 genes.

1. beta-D-Glucose 6-phosphate ketol-isomerase, EC 5.3.1.9
   beta-D-Glucose 6-phosphate <-> D-fructose-6-phosphate  (cytosol)
   Genes: peg.2957

2. D-Glucose-6-phosphate ketol-isomerase, EC 5.3.1.9
   D-glucose-6-phosphate <-> D-fructose-6-phosphate  (cytosol)
   Genes: peg.2957

3. L-Glutamine:D-fructose-6-phosphate aminotransferase (hexose, EC 2.6.1.16
   L-Glutamine + D-fructose-6-phosphate <-> L-Glutamate + D-Glucosamine phosphate  (cytosol)
   Genes: peg.1614

4. D-Fructose-1,6-bisphosphate D-glyceraldehyde-3-phosphate-lyase, EC 4.1.2.13
   D-fructose-1,6-bisphosphate <-> Glycerone-phosphate + Glyceraldehyde3-phosphate  (cytosol)
   Genes: peg.1702

Genes: peg.2957, peg.1702, peg.1614